AGORA2 Bacillus cereus 03BB102: Glycerophospholipid metabolism (part 2 of 2)
Organism: Bacillus cereus 03BB102
201 reactions and 84 genes.

101. isotetradecanoyl-Phosphatidylglycerophosphate phosphohydrolase (PGPPI14), EC 3.1.3.27
   Water + Phosphatidylglycerophosphate (12-methyltridecanoyl, iso-C14) -> Phosphatidylglycerol (12-methyltridecanoyl, iso-C14) + hydrogenphosphate  (cytosol)
   Genes: WP_000665104.1 or (AS54_RS07700 or AS54_RS25045 or AS54_RS12870)

102. isotetradecanoyl-CDPdiacylglycerol-serine O-phosphatidyltransferase (PSSAI14), EC 2.7.8.8
   CDP-1,2-diisotetradecanoylglycerol (12-methyl-tridecanoyl, iso-C14) + L-serine -> CMP + proton + Phosphatidylserine (12-methyl-tridecanoyl, iso-C14)  (cytosol)
   Genes: WP_000285422.1 or WP_001994628.1 or AS54_RS08350 or AS54_RS06050

103. isotetradecanoyl-phosphatidylserine decarboxylase (PSDI14), EC 4.1.1.65
   proton + Phosphatidylserine (12-methyl-tridecanoyl, iso-C14) -> Carbon dioxide + Phosphatidylethanolamine (12-methyl-tridecanoyl, iso-C14)  (cytosol)
   Genes: AS54_RS22920

104. isopentadecanoyl-glycerol-3-phosphate O-acyltransferase (G3PATI15), EC 2.3.1.15
   Glycerol 3-phosphate + proton + fa3coa,Iso-C15:0 CoA Isopentadecanoyl-CoA -> 1-isopentadecanoyl-sn-glycerol 3-phosphate (13-methyl-tetradecanoyl, iso-C15) + Coenzyme A  (cytosol)
   Genes: (WP_000258977.1 or WP_000610858.1) or (AS54_RS19210 and AS54_RS20445)

105. isopentadecanoyl-1-acylglycerol-3-phosphate O-acyltransferase (ACOAAGPATI15), EC 2.3.1.51
   1-isopentadecanoyl-sn-glycerol 3-phosphate (13-methyl-tetradecanoyl, iso-C15) + fa3coa,Iso-C15:0 CoA Isopentadecanoyl-CoA -> Coenzyme A + proton + 1,2-diisopentadecanoyl-sn-glycerol 3-phosphate (13-methyl-tetradecanoyl, iso-C15)  (cytosol)
   Genes: AS54_RS12550 or WP_000277770.1 or WP_000616588.1 or AS54_RS02385

106. isopentadecanoyl-phosphatidate cytidylyltransferase (DASYNI15), EC 2.7.7.41
   CTP + proton + 1,2-diisopentadecanoyl-sn-glycerol 3-phosphate (13-methyl-tetradecanoyl, iso-C15) -> CDP-1,2-diisopentadecanoylglycerol (13-methyl-tetradecanoyl, iso-C15) + Diphosphate  (cytosol)
   Genes: WP_000813583.1 or AS54_RS20290

107. isopentadecanoyl-CDPdiacylglycerolsn-glycerol-3-phosphate 3-phosphatidyltransferase (PGSAI15), EC 2.7.8.5
   CDP-1,2-diisopentadecanoylglycerol (13-methyl-tetradecanoyl, iso-C15) + Glycerol 3-phosphate -> CMP + proton + Phosphatidylglycerophosphate (13-methyltetradecanoyl, iso-C15)  (cytosol)
   Genes: AS54_RS20075 or WP_001052973.1

108. isopentadecanoyl-Phosphatidylglycerophosphate phosphohydrolase (PGPPI15), EC 3.1.3.27
   Water + Phosphatidylglycerophosphate (13-methyltetradecanoyl, iso-C15) -> Phosphatidylglycerol (13-methyltetradecanoyl, iso-C15) + hydrogenphosphate  (cytosol)
   Genes: WP_000665104.1 or (AS54_RS07700 or AS54_RS25045 or AS54_RS12870)

109. isopentadecanoyl-CDPdiacylglycerol-serine O-phosphatidyltransferase (PSSAI15), EC 2.7.8.8
   CDP-1,2-diisopentadecanoylglycerol (13-methyl-tetradecanoyl, iso-C15) + L-serine -> CMP + proton + Phosphatidylserine (13-methyl-tetradecanoyl, iso-C15)  (cytosol)
   Genes: AS54_RS06050 or WP_000285422.1 or WP_001994628.1 or AS54_RS08350

110. isopentadecanoyl-phosphatidylserine decarboxylase (PSDI15), EC 4.1.1.65
   proton + Phosphatidylserine (13-methyl-tetradecanoyl, iso-C15) -> Carbon dioxide + Phosphatidylethanolamine (13-methyl-tetradecanoyl, iso-C15)  (cytosol)
   Genes: AS54_RS22920

111. isohexadecanoyl-glycerol-3-phosphate O-acyltransferase (G3PATI16), EC 2.3.1.15
   Glycerol 3-phosphate + proton + fa6coa,Iso-C16:0 CoA Isohexadecanoyl-CoA -> 1-isohexadecanoyl-sn-glycerol 3-phosphate (14-methyl-pentadecanoyl, iso-C16) + Coenzyme A  (cytosol)
   Genes: (WP_000258977.1 or WP_000610858.1) or (AS54_RS19210 and AS54_RS20445)

112. isohexadecanoyl-1-acylglycerol-3-phosphate O-acyltransferase (ACOAAGPATI16), EC 2.3.1.51
   1-isohexadecanoyl-sn-glycerol 3-phosphate (14-methyl-pentadecanoyl, iso-C16) + fa6coa,Iso-C16:0 CoA Isohexadecanoyl-CoA -> Coenzyme A + proton + 1,2-diisohexadecanoyl-sn-glycerol 3-phosphate (14-methyl-pentadecanoyl, iso-C16)  (cytosol)
   Genes: AS54_RS12550 or WP_000277770.1 or WP_000616588.1 or AS54_RS02385

113. isohexadecanoyl-phosphatidate cytidylyltransferase (DASYNI16), EC 2.7.7.41
   CTP + proton + 1,2-diisohexadecanoyl-sn-glycerol 3-phosphate (14-methyl-pentadecanoyl, iso-C16) -> CDP-1,2-diisohexadecanoylglycerol (14-methyl-pentadecanoyl, iso-C16) + Diphosphate  (cytosol)
   Genes: WP_000813583.1 or AS54_RS20290

114. isohexadecanoyl-CDPdiacylglycerolsn-glycerol-3-phosphate 3-phosphatidyltransferase (PGSAI16), EC 2.7.8.5
   CDP-1,2-diisohexadecanoylglycerol (14-methyl-pentadecanoyl, iso-C16) + Glycerol 3-phosphate -> CMP + proton + Phosphatidylglycerophosphate (14-methylpentadecanoyl, iso-C16)  (cytosol)
   Genes: AS54_RS20075 or WP_001052973.1

115. isohexadecanoyl-Phosphatidylglycerophosphate phosphohydrolase (PGPPI16), EC 3.1.3.27
   Water + Phosphatidylglycerophosphate (14-methylpentadecanoyl, iso-C16) -> Phosphatidylglycerol (14-methylpentadecanoyl, iso-C16) + hydrogenphosphate  (cytosol)
   Genes: WP_000665104.1 or (AS54_RS07700 or AS54_RS25045 or AS54_RS12870)

116. isohexadecanoyl-CDPdiacylglycerol-serine O-phosphatidyltransferase (PSSAI16), EC 2.7.8.8
   CDP-1,2-diisohexadecanoylglycerol (14-methyl-pentadecanoyl, iso-C16) + L-serine -> CMP + proton + Phosphatidylserine (14-methyl-pentadecanoyl, iso-C16)  (cytosol)
   Genes: AS54_RS06050 or AS54_RS08350 or WP_000285422.1 or WP_001994628.1

117. isohexadecanoyl-phosphatidylserine decarboxylase (PSDI16), EC 4.1.1.65
   proton + Phosphatidylserine (14-methyl-pentadecanoyl, iso-C16) -> Carbon dioxide + Phosphatidylethanolamine (14-methyl-pentadecanoyl, iso-C16)  (cytosol)
   Genes: AS54_RS22920

118. isoheptadecanoyl-glycerol-3-phosphate O-acyltransferase (G3PATI17), EC 2.3.1.15
   Glycerol 3-phosphate + fa11coa, Iso-C17:0 CoA Isoheptadecanoyl-CoA -> 1-isoheptadecanoyl-sn-glycerol 3-phosphate (15-methyl-hexadecanoyl, iso-C17) + Coenzyme A  (cytosol)
   Genes: (WP_000258977.1 or WP_000610858.1) or (AS54_RS20445 and AS54_RS19210)

119. isoheptadecanoyl-1-acylglycerol-3-phosphate O-acyltransferase (ACOAAGPATI17), EC 2.3.1.51
   1-isoheptadecanoyl-sn-glycerol 3-phosphate (15-methyl-hexadecanoyl, iso-C17) + fa11coa, Iso-C17:0 CoA Isoheptadecanoyl-CoA -> Coenzyme A + 1,2-diisoheptadecanoyl-sn-glycerol 3-phosphate (15-methyl-hexadecanoyl, iso-C17)  (cytosol)
   Genes: AS54_RS02385 or WP_000277770.1 or WP_000616588.1 or AS54_RS12550

120. isoheptadecanoyl-phosphatidate cytidylyltransferase (DASYNI17), EC 2.7.7.41
   CTP + proton + 1,2-diisoheptadecanoyl-sn-glycerol 3-phosphate (15-methyl-hexadecanoyl, iso-C17) -> CDP-1,2-diisoheptadecanoylglycerol (15-methyl-hexadecanoyl, iso-C17) + Diphosphate  (cytosol)
   Genes: AS54_RS20290 or WP_000813583.1

121. isoheptadecanoyl-CDPdiacylglycerolsn-glycerol-3-phosphate 3-phosphatidyltransferase (PGSAI17), EC 2.7.8.5
   CDP-1,2-diisoheptadecanoylglycerol (15-methyl-hexadecanoyl, iso-C17) + Glycerol 3-phosphate -> CMP + proton + Phosphatidylglycerophosphate (15-methyl-hexadecanoyl, iso-C17)  (cytosol)
   Genes: AS54_RS20075 or WP_001052973.1

122. isoheptadecanoyl-Phosphatidylglycerophosphate phosphohydrolase (PGPPI17), EC 3.1.3.27
   Water + Phosphatidylglycerophosphate (15-methyl-hexadecanoyl, iso-C17) -> Phosphatidylglycerol (15-methyl-hexadecanoyl, iso-C17) + hydrogenphosphate  (cytosol)
   Genes: WP_000665104.1 or (AS54_RS12870 or AS54_RS25045 or AS54_RS07700)

123. isoheptadecanoyl-CDPdiacylglycerol-serine O-phosphatidyltransferase (PSSAI17), EC 2.7.8.8
   CDP-1,2-diisoheptadecanoylglycerol (15-methyl-hexadecanoyl, iso-C17) + L-serine -> CMP + proton + Phosphatidylserine (15-methyl-hexadecanoyl, iso-C17)  (cytosol)
   Genes: WP_000285422.1 or WP_001994628.1 or AS54_RS08350 or AS54_RS06050

124. isoheptadecanoyl-phosphatidylserine decarboxylase (PSDI17), EC 4.1.1.65
   proton + Phosphatidylserine (15-methyl-hexadecanoyl, iso-C17) -> Carbon dioxide + Phosphatidylethanolamine (15-methyl-hexadecanoyl, iso-C17)  (cytosol)
   Genes: AS54_RS22920

125. glycerol-3-phosphate cytidylyltransferase (G3PCT), EC 2.7.7.39
   CTP + Glycerol 3-phosphate + proton -> CDPglycerol + Diphosphate  (cytosol)

126. Glycerol-3-Phosphate Dehydrogenase (NAD) (G3PD1), EC 1.1.1.94
   Glycerol 3-phosphate + Nicotinamide adenine dinucleotide <-> Dihydroxyacetone phosphate + proton + Nicotinamide adenine dinucleotide - reduced  (cytosol)
   Genes: AS54_RS08810 or AS54_RS08810

127. Alkaline Phosphatase (ALKP), EC 3.1.3.1
   Dihydroxyacetone phosphate + Water -> glycerone + hydrogenphosphate  (cytosol)
   Genes: AS54_RS22960 or WP_000454753.1 or WP_000418903.1 or AS54_RS16150 or WP_000714917.1 or WP_000435019.1 or WP_000434866.1 or WP_001292040.1

128. dihydroxyacetone kinase (DHAK), EC 2.7.1.29
   ATP + glycerone -> ADP + Dihydroxyacetone phosphate + proton  (cytosol)
   Genes: AS54_RS06105

129. Acyl-CoA:glycerone-phosphate O-acyltransferase (GPOAT)
   Acyl coenzyme A + Dihydroxyacetone phosphate <-> 1-acylglycerone 3-phosphate(2-) + Coenzyme A + proton  (cytosol)
   Genes: AS54_RS28325 or WP_001121518.1

130. glycerol-3-phosphate dehydrogenase (NADP) (G3PD2), EC 1.1.1.94
   Glycerol 3-phosphate + Nicotinamide adenine dinucleotide phosphate -> Dihydroxyacetone phosphate + proton + Nicotinamide adenine dinucleotide phosphate - reduced  (cytosol)
   Genes: AS54_RS08810 or AS54_RS08810

131. glycerol-3-phosphate dehydrogenase (ubiquinone-8) (G3PD5), EC 1.1.99.5
   Glycerol 3-phosphate + Ubiquinone-8 -> Dihydroxyacetone phosphate + Ubiquinol-8  (cytosol)
   Genes: WP_000672802.1

132. glycerol-3-phosphate dehydrogenase (menaquinone-8) (G3PD6), EC 1.1.99.5
   Glycerol 3-phosphate + Menaquinone 8 -> Dihydroxyacetone phosphate + Menaquinol 8  (cytosol)
   Genes: AS54_RS06370

133. glycerol-3-phosphate dehydrogenase (demethylmenaquinone-8) (G3PD7), EC 1.1.99.5
   2-Demethylmenaquinone 8 + Glycerol 3-phosphate -> 2-Demethylmenaquinol 8 + Dihydroxyacetone phosphate  (cytosol)
   Genes: AS54_RS06370

134. glycerol 3 phosphate dehydrogenase FAD irreversible (G3PD8i)
   Flavin adenine dinucleotide oxidized + Glycerol 3-phosphate -> Dihydroxyacetone phosphate + Flavin adenine dinucleotide reduced  (cytosol)
   Genes: AS54_RS06370 or WP_000672802.1

135. Phosphatidylserine syntase (n-C14:0) (PSSA140), EC 2.7.8.8
   CDP-1,2-ditetradecanoylglycerol + L-serine -> CMP + proton + phosphatidylserine (ditetradecanoyl, n-C14:0)  (cytosol)
   Genes: AS54_RS06050 or AS54_RS08350 or WP_001994628.1 or WP_000285422.1

136. Phosphatidylserine decarboxylase (n-C14:0) (PSD140), EC 4.1.1.65
   proton + phosphatidylserine (ditetradecanoyl, n-C14:0) -> Carbon dioxide + phosphatidylethanolamine (ditetradecanoyl, n-C14:0)  (cytosol)
   Genes: AS54_RS22920

137. anteisopentadecanoyl-UDP-glucosyltransferase (monoglucosyl) (AIPDUDPMG)
   1,2-Dianteisopentadecanoyl-sn-glycerol + UDPglucose <-> proton + Monoglucosyl-1,2 dianteisopentadecanoylglycerol + UDP  (cytosol)
   Genes: AS54_RS03740

138. anteisopentadecanoyl-UDP-glucosyltransferase (diglucosyl) (AIPDUDPG)
   Monoglucosyl-1,2 dianteisopentadecanoylglycerol + UDPglucose <-> Diglucosyl-1,2 dianteisopentadecanoylglycerol + proton + UDP  (cytosol)
   Genes: AS54_RS03740

139. apolipoprotein N acyl transferase (APAT), EC 2.3.1.-
   Acetyl-CoA + Water + 2,3,4,5-Tetrahydrodipicolinate <-> N Acetyl L 2 amino 6 oxopimelate + Coenzyme A  (cytosol)
   Genes: 572264.4.4010.peg

140. CDP-choline:1-alkyl-2-acetylglycerol cholinephosphotransferase (CDPCCPT)
   1-Alkyl-2-acetyl-sn-glycerol + CDPcholine <-> 2-Acetyl-1-alkyl-sn-glycero-3-phosphocholine + CMP + proton  (cytosol)
   Genes: WP_000312655.1

141. 6-carboxyhexanoate-CoA ligase (CHCOAL), EC 6.2.1.14
   ATP + Coenzyme A + Pimelate -> AMP + Pimeloyl-CoA + Diphosphate  (cytosol)

142. CTP:D-fructose-6-phosphate 1-phosphotransferase (CTPF6PT)
   CTP + D-Fructose 6-phosphate <-> CDP + D-Fructose 1,6-bisphosphate + proton  (cytosol)
   Genes: WP_000148227.1 or AS54_RS01265 or AS54_RS01260

143. diacylglycerol kinase (n-C12:0) (DAGK120), EC 2.7.1.107
   1,2-Diacyl-sn-glycerol (didodecanoyl, n-C12:0) + ATP -> ADP + proton + 1,2-didodecanoyl-sn-glycerol 3-phosphate  (cytosol)
   Genes: WP_000085788.1 or AS54_RS22735 or WP_042511939.1 or WP_000977674.1

144. diacylglycerol kinase (n-C14:0) (DAGK140), EC 2.7.1.107
   1,2-Diacyl-sn-glycerol (ditetradecanoyl, n-C14:0) + ATP -> ADP + proton + 1,2-ditetradecanoyl-sn-glycerol 3-phosphate  (cytosol)
   Genes: WP_000977674.1 or WP_042511939.1 or AS54_RS22735 or WP_000085788.1

145. diacylglycerol kinase (n-C14:1) (DAGK141), EC 2.7.1.107
   1,2-Diacyl-sn-glycerol (ditetradec-7-enoyl, n-C14:1) + ATP -> ADP + proton + 1,2-ditetradec-7-enoyl-sn-glycerol 3-phosphate  (cytosol)
   Genes: WP_042511939.1 or AS54_RS22735 or WP_000977674.1 or WP_000085788.1

146. diacylglycerol kinase (n-C16:0) (DAGK160), EC 2.7.1.107
   1,2-Diacyl-sn-glycerol (dihexadecanoyl, n-C16:0) + ATP -> ADP + proton + 1,2-dihexadecanoyl-sn-glycerol 3-phosphate  (cytosol)
   Genes: WP_000085788.1 or WP_042511939.1 or AS54_RS22735 or WP_000977674.1

147. diacylglycerol kinase (n-C16:1) (DAGK161), EC 2.7.1.107
   1,2-Diacyl-sn-glycerol (dihexadec-9-enoyl, n-C16:1) + ATP -> ADP + proton + 1,2-dihexadec-9-enoyl-sn-glycerol 3-phosphate  (cytosol)
   Genes: WP_042511939.1 or AS54_RS22735 or WP_000977674.1 or WP_000085788.1

148. diacylglycerol kinase (n-C18:0) (DAGK180), EC 2.7.1.107
   1,2-Diacyl-sn-glycerol (dioctadecanoyl, n-C18:0) + ATP -> ADP + proton + 1,2-dioctadecanoyl-sn-glycerol 3-phosphate  (cytosol)
   Genes: WP_000085788.1 or WP_000977674.1 or AS54_RS22735 or WP_042511939.1

149. diacylglycerol kinase (n-C18:1) (DAGK181), EC 2.7.1.107
   1,2-Diacyl-sn-glycerol (dioctadec-11-enoyl, n-C18:1) + ATP -> ADP + proton + 1,2-dioctadec-11-enoyl-sn-glycerol 3-phosphate  (cytosol)
   Genes: WP_000085788.1 or WP_000977674.1 or AS54_RS22735 or WP_042511939.1

150. Ethanolamine-Phosphate Cytidylyltransferase (EPCTX), EC 2.7.7.14
   (2-Aminoethyl)phosphonate + CTP + proton -> CMP-2-aminoethylphosphonate + Diphosphate  (cytosol)
   Genes: AS54_RS22890

151. Glycerophosphodiester Phosphodiesterase (Glycerophosphocholine) (GPDDA1), EC 3.1.4.2, 3.1.4.46
   sn-Glycero-3-phosphocholine + Water -> Choline + Glycerol 3-phosphate + proton  (cytosol)
   Genes: (AS54_RS28165 or WP_001037526.1 or WP_001164733.1 or AS54_RS04200 or WP_001226311.1 or WP_000725539.1 or AS54_RS17345 or AS54_RS22065) or (AS54_RS14630 or AS54_RS18640)

152. Choline dehydrogenase (NADP) (CHOLDH)
   Choline + Nicotinamide adenine dinucleotide phosphate <-> betaine aldehyde + proton + Nicotinamide adenine dinucleotide phosphate - reduced  (cytosol)
   Genes: WP_000546073.1 or WP_001158515.1 or AS54_RS23075 or WP_000645281.1 or AS54_RS14530 or AS54_RS12675 or WP_000644531.1

153. Phosphatidylcholine:Sterol O-Acyltransferase (HMR_0634), EC 2.3.1.43
   cholesterol + Phosphatidylcholine -> lysophosphatidylcholine + cholesterol ester  (cytosol)
   Genes: AS54_RS21815 or WP_001075625.1

154. Lysolecithin 2,3-acylmutase (LPCHOL23AM)
   2-Acyl-Sn-Glycero-3-Phosphocholine <-> lysophosphatidylcholine  (cytosol)
   Genes: AS54_RS02120 or WP_000521474.1

155. Lysoplasmalogen Ethanolamine Phosphohydrolase (HMR_7606), EC 3.1.4.38
   1-(1-Alkenyl)-Sn-Glycero-3-Phosphoethanolamine + Water -> 1-(1-Alkenyl)-Sn-Glycerol + O-phosphonatoethanaminium(1-) + proton  (cytosol)
   Genes: WP_000676763.1

156. Phosphoethanolamine Cytidyltransferase (PETHCT), EC 2.7.7.14
   CTP + O-phosphonatoethanaminium(1-) + proton -> CDP-ethanolamine(1-) + Diphosphate  (cytosol)
   Genes: AS54_RS22890

157. Alkyl Acylglycerol Phosphoethanolamine Transferase (AGLPET)
   1-alkyl 2-acylglycerol + CDP-ethanolamine(1-) + proton -> 1-alkyl 2-acylglycerol 3-phosphoethanolamine + CMP + Water  (cytosol)
   Genes: AS54_RS20755 or WP_000893058.1

158. anteisoheptadecanoyl-Diacylglycerol kinase (IAHDGK), EC 2.7.1.107
   1,2-Dianteisoheptadecanoyl-sn-glycerol + ATP -> ADP + proton + 1,2-dianteisoheptadecanoyl-sn-glycerol 3-phosphate (14-methyl-hexadecanoyl, anteiso-C17)  (cytosol)
   Genes: WP_000085788.1 or WP_042511939.1 or AS54_RS22735 or WP_000977674.1

159. anteisopentadecanoyl-Diacylglycerol kinase (IAPDGK), EC 2.7.1.107
   1,2-Dianteisopentadecanoyl-sn-glycerol + ATP -> ADP + proton + 1,2-dianteisopentadecanoyl-sn-glycerol 3-phosphate (12-methyl-tetradecanoyl, anteiso-C15)  (cytosol)
   Genes: AS54_RS22735 or WP_042511939.1 or WP_000977674.1 or WP_000085788.1

160. isoheptadecanoyl-Diacylglycerol kinase (IHDGK), EC 2.7.1.107
   1,2-Diisoheptadecanoyl-sn-glycerol + ATP -> ADP + proton + 1,2-diisoheptadecanoyl-sn-glycerol 3-phosphate (15-methyl-hexadecanoyl, iso-C17)  (cytosol)
   Genes: WP_000977674.1 or WP_042511939.1 or AS54_RS22735 or WP_000085788.1

161. isohexadecanoyl-Diacylglycerol kinase (IHXDGK), EC 2.7.1.107
   1,2-Diisohexadecanoyl-sn-glycerol + ATP -> ADP + proton + 1,2-diisohexadecanoyl-sn-glycerol 3-phosphate (14-methyl-pentadecanoyl, iso-C16)  (cytosol)
   Genes: WP_000085788.1 or WP_042511939.1 or AS54_RS22735 or WP_000977674.1

162. isopentadecanoyl-Diacylglycerol kinase (IPDGK), EC 2.7.1.107
   1,2-Diisopentadecanoyl-sn-glycerol + ATP -> ADP + proton + 1,2-diisopentadecanoyl-sn-glycerol 3-phosphate (13-methyl-tetradecanoyl, iso-C15)  (cytosol)
   Genes: AS54_RS22735 or WP_042511939.1 or WP_000977674.1 or WP_000085788.1

163. isotetradecanoyl-Diacylglycerol kinase (ITDGK), EC 2.7.1.107
   1,2-Diisotetradecanoyl-sn-glycerol + ATP -> ADP + proton + 1,2-diisotetradecanoyl-sn-glycerol 3-phosphate (12-methyl-tridecanoyl, iso-C14)  (cytosol)
   Genes: WP_000085788.1 or AS54_RS22735 or WP_042511939.1 or WP_000977674.1

164. Lysophospholipase L1 (2-acylglycerophosphoethanolamine, n-C12:0) (LPLIPAL1E120), EC 3.1.1.5
   1-Acyl-sn-glycero-3-phosphoethanolamine (n-C12:0) + Water -> laurate + sn-Glycero-3-phosphoethanolamine + proton  (cytosol)
   Genes: AS54_RS25035 or AS54_RS10280

165. Glycerophosphodiester phosphodiesterase (Glycerophosphoethanolamine) (GPDDA2), EC 3.1.4.46
   sn-Glycero-3-phosphoethanolamine + Water -> Ethanolamine + Glycerol 3-phosphate + proton  (cytosol)
   Genes: (WP_001164733.1 or AS54_RS04200 or WP_001037526.1 or AS54_RS28165 or AS54_RS17345 or WP_000725539.1 or AS54_RS22065 or WP_001226311.1) or (AS54_RS14630 or AS54_RS18640)

166. Lysophospholipase L1 (2-acylglycerophosphoethanolamine, n-C14:0) (LPLIPAL1E140), EC 3.1.1.5
   1-Acyl-sn-glycero-3-phosphoethanolamine (n-C14:0) + Water -> sn-Glycero-3-phosphoethanolamine + proton + tetradecanoate (n-C14:0)  (cytosol)
   Genes: AS54_RS25035 or AS54_RS10280

167. Lysophospholipase L1 (2-acylglycerophosphoethanolamine, n-C14:1) (LPLIPAL1E141), EC 3.1.1.5
   1-Acyl-sn-glycero-3-phosphoethanolamine (n-C14:1) + Water -> sn-Glycero-3-phosphoethanolamine + proton + tetradecenoate (n-C14:1)  (cytosol)
   Genes: AS54_RS25035 or AS54_RS10280

168. Lysophospholipase L1 (2-acylglycerophosphoethanolamine, n-C16:0) (LPLIPAL1E160), EC 3.1.1.5
   1-Acyl-sn-glycero-3-phosphoethanolamine (n-C16:0) + Water -> sn-Glycero-3-phosphoethanolamine + proton + Hexadecanoate (n-C16:0)  (cytosol)
   Genes: AS54_RS10280 or AS54_RS25035

169. Lysophospholipase L1 (2-acylglycerophosphoethanolamine, n-C16:1) (LPLIPAL1E161), EC 3.1.1.5
   1-Acyl-sn-glycero-3-phosphoethanolamine (n-C16:1) + Water -> sn-Glycero-3-phosphoethanolamine + proton + Hexadecenoate (n-C16:1)  (cytosol)
   Genes: AS54_RS25035 or AS54_RS10280

170. Lysophospholipase L1 (2-acylglycerophosphoethanolamine, n-C18:0) (LPLIPAL1E180), EC 3.1.1.5
   1-Acyl-sn-glycero-3-phosphoethanolamine (n-C18:0) + Water -> sn-Glycero-3-phosphoethanolamine + proton + octadecanoate (n-C18:0)  (cytosol)
   Genes: AS54_RS25035 or AS54_RS10280

171. Lysophospholipase L1 (2-acylglycerophosphoethanolamine, n-C18:1) (LPLIPAL1E181), EC 3.1.1.5
   1-Acyl-sn-glycero-3-phosphoethanolamine (n-C18:1) + Water -> sn-Glycero-3-phosphoethanolamine + proton + octadecenoate (n-C18:1)  (cytosol)
   Genes: AS54_RS25035 or AS54_RS10280

172. Lysophospholipase L1 (2-acylglycerophosphoglycerol, n-C12:0) (LPLIPAL1G120), EC 3.1.1.5
   1-Acyl-sn-glycero-3-phosphoglycerol (n-C12:0) + Water -> laurate + Glycerophosphoglycerol + proton  (cytosol)
   Genes: AS54_RS25035 or AS54_RS10280

173. Glycerophosphodiester phosphodiesterase (Glycerophosphoglycerol) (GPDDA4), EC 3.1.4.46
   Glycerophosphoglycerol + Water -> Glycerol 3-phosphate + Glycerol + proton  (cytosol)
   Genes: (WP_001226311.1 or WP_000725539.1 or AS54_RS17345 or AS54_RS22065 or AS54_RS28165 or WP_001037526.1 or AS54_RS04200 or WP_001164733.1) or (AS54_RS18640 or AS54_RS14630)

174. Lysophospholipase L1 (2-acylglycerophosphoglycerol, n-C14:0) (LPLIPAL1G140), EC 3.1.1.5
   1-Acyl-sn-glycero-3-phosphoglycerol (n-C14:0) + Water -> Glycerophosphoglycerol + proton + tetradecanoate (n-C14:0)  (cytosol)
   Genes: AS54_RS25035 or AS54_RS10280

175. Lysophospholipase L1 (2-acylglycerophosphoglycerol, n-C14:1) (LPLIPAL1G141), EC 3.1.1.5
   1-Acyl-sn-glycero-3-phosphoglycerol (n-C14:1) + Water -> Glycerophosphoglycerol + proton + tetradecenoate (n-C14:1)  (cytosol)
   Genes: AS54_RS10280 or AS54_RS25035

176. Lysophospholipase L1 (2-acylglycerophosphoglycerol, n-C16:0) (LPLIPAL1G160), EC 3.1.1.5
   1-Acyl-sn-glycero-3-phosphoglycerol (n-C16:0) + Water -> Glycerophosphoglycerol + proton + Hexadecanoate (n-C16:0)  (cytosol)
   Genes: AS54_RS25035 or AS54_RS10280

177. Lysophospholipase L1 (2-acylglycerophosphoglycerol, n-C16:1) (LPLIPAL1G161), EC 3.1.1.5
   1-Acyl-sn-glycero-3-phosphoglycerol (n-C16:1) + Water -> Glycerophosphoglycerol + proton + Hexadecenoate (n-C16:1)  (cytosol)
   Genes: AS54_RS25035 or AS54_RS10280

178. Lysophospholipase L1 (2-acylglycerophosphoglycerol, n-C18:0) (LPLIPAL1G180), EC 3.1.1.5
   1-Acyl-sn-glycero-3-phosphoglycerol (n-C18:0) + Water -> Glycerophosphoglycerol + proton + octadecanoate (n-C18:0)  (cytosol)
   Genes: AS54_RS25035 or AS54_RS10280

179. Lysophospholipase L1 (2-acylglycerophosphoglycerol, n-C18:1) (LPLIPAL1G181), EC 3.1.1.5
   1-Acyl-sn-glycero-3-phosphoglycerol (n-C18:1) + Water -> Glycerophosphoglycerol + proton + octadecenoate (n-C18:1)  (cytosol)
   Genes: AS54_RS25035 or AS54_RS10280

180. Lysophospholipase L2 (2-acylglycerophosphotidate, n-C12:0) (LPLIPAL2A120), EC 3.1.1.5
   2-dodecanoyl-sn-glycerol 3-phosphate + Water -> laurate + Glycerol 3-phosphate + 2 proton  (cytosol)
   Genes: AS54_RS25035 or AS54_RS10280

181. Lysophospholipase L2 (2-acylglycerophosphotidate, n-C14:0) (LPLIPAL2A140), EC 3.1.1.5
   2-tetradecanoyl-sn-glycerol 3-phosphate + Water -> Glycerol 3-phosphate + 2 proton + tetradecanoate (n-C14:0)  (cytosol)
   Genes: AS54_RS10280 or AS54_RS25035

182. Lysophospholipase L2 (2-acylglycerophosphotidate, n-C14:1) (LPLIPAL2A141), EC 3.1.1.5
   2-tetradec-7-enoyl-sn-glycerol 3-phosphate + Water -> Glycerol 3-phosphate + 2 proton + tetradecenoate (n-C14:1)  (cytosol)
   Genes: AS54_RS25035 or AS54_RS10280

183. Lysophospholipase L2 (2-acylglycerophosphotidate, n-C16:0) (LPLIPAL2A160), EC 3.1.1.5
   2-hexadecanoyl-sn-glycerol 3-phosphate + Water -> Glycerol 3-phosphate + 2 proton + Hexadecanoate (n-C16:0)  (cytosol)
   Genes: AS54_RS10280 or AS54_RS25035

184. Lysophospholipase L2 (2-acylglycerophosphotidate, n-C16:1) (LPLIPAL2A161), EC 3.1.1.5
   2-hexadec-9-enoyl-sn-glycerol 3-phosphate + Water -> Glycerol 3-phosphate + 2 proton + Hexadecenoate (n-C16:1)  (cytosol)
   Genes: AS54_RS25035 or AS54_RS10280

185. Lysophospholipase L2 (2-acylglycerophosphotidate, n-C18:0) (LPLIPAL2A180), EC 3.1.1.5
   2-octadecanoyl-sn-glycerol 3-phosphate + Water -> Glycerol 3-phosphate + 2 proton + octadecanoate (n-C18:0)  (cytosol)
   Genes: AS54_RS25035 or AS54_RS10280

186. Lysophospholipase L2 (2-acylglycerophosphotidate, n-C18:1) (LPLIPAL2A181), EC 3.1.1.5
   2-octadec-11-enoyl-sn-glycerol 3-phosphate + Water -> Glycerol 3-phosphate + 2 proton + octadecenoate (n-C18:1)  (cytosol)
   Genes: AS54_RS10280 or AS54_RS25035

187. Lysophospholipase L2 (2-acylglycerophosphoethanolamine, n-C12:0) (LPLIPAL2E120), EC 3.1.1.5
   2-Acyl-sn-glycero-3-phosphoethanolamine (n-C12:0) + Water -> laurate + sn-Glycero-3-phosphoethanolamine + proton  (cytosol)
   Genes: AS54_RS25035 or AS54_RS10280

188. Lysophospholipase L2 (2-acylglycerophosphoethanolamine, n-C14:0) (LPLIPAL2E140), EC 3.1.1.5
   2-Acyl-sn-glycero-3-phosphoethanolamine (n-C14:0) + Water -> sn-Glycero-3-phosphoethanolamine + proton + tetradecanoate (n-C14:0)  (cytosol)
   Genes: AS54_RS25035 or AS54_RS10280

189. Lysophospholipase L2 (2-acylglycerophosphoethanolamine, n-C14:1) (LPLIPAL2E141), EC 3.1.1.5
   2-Acyl-sn-glycero-3-phosphoethanolamine (n-C14:1) + Water -> sn-Glycero-3-phosphoethanolamine + proton + tetradecenoate (n-C14:1)  (cytosol)
   Genes: AS54_RS10280 or AS54_RS25035

190. Lysophospholipase L2 (2-acylglycerophosphoethanolamine, n-C16:0) (LPLIPAL2E160), EC 3.1.1.5
   2-Acyl-sn-glycero-3-phosphoethanolamine (n-C16:0) + Water -> sn-Glycero-3-phosphoethanolamine + proton + Hexadecanoate (n-C16:0)  (cytosol)
   Genes: AS54_RS25035 or AS54_RS10280

191. Lysophospholipase L2 (2-acylglycerophosphoethanolamine, n-C16:1) (LPLIPAL2E161), EC 3.1.1.5
   2-Acyl-sn-glycero-3-phosphoethanolamine (n-C16:1) + Water -> sn-Glycero-3-phosphoethanolamine + proton + Hexadecenoate (n-C16:1)  (cytosol)
   Genes: AS54_RS25035 or AS54_RS10280

192. Lysophospholipase L2 (2-acylglycerophosphoethanolamine, n-C18:0) (LPLIPAL2E180), EC 3.1.1.5
   2-Acyl-sn-glycero-3-phosphoethanolamine (n-C18:0) + Water -> sn-Glycero-3-phosphoethanolamine + proton + octadecanoate (n-C18:0)  (cytosol)
   Genes: AS54_RS10280 or AS54_RS25035

193. Lysophospholipase L2 (2-acylglycerophosphoethanolamine, n-C18:1) (LPLIPAL2E181), EC 3.1.1.5
   2-Acyl-sn-glycero-3-phosphoethanolamine (n-C18:1) + Water -> sn-Glycero-3-phosphoethanolamine + proton + octadecenoate (n-C18:1)  (cytosol)
   Genes: AS54_RS10280 or AS54_RS25035

194. Lysophospholipase L2 (2-acylglycerophosphoglycerol, n-C12:0) (LPLIPAL2G120), EC 3.1.1.5
   2-Acyl-sn-glycero-3-phosphoglycerol (n-C12:0) + Water -> laurate + Glycerophosphoglycerol + proton  (cytosol)
   Genes: AS54_RS10280 or AS54_RS25035

195. Lysophospholipase L2 (2-acylglycerophosphoglycerol, n-C14:0) (LPLIPAL2G140), EC 3.1.1.5
   2-Acyl-sn-glycero-3-phosphoglycerol (n-C14:0) + Water -> Glycerophosphoglycerol + proton + tetradecanoate (n-C14:0)  (cytosol)
   Genes: AS54_RS10280 or AS54_RS25035

196. Lysophospholipase L2 (2-acylglycerophosphoglycerol, n-C14:1) (LPLIPAL2G141), EC 3.1.1.5
   2-Acyl-sn-glycero-3-phosphoglycerol (n-C14:1) + Water -> Glycerophosphoglycerol + proton + tetradecenoate (n-C14:1)  (cytosol)
   Genes: AS54_RS10280 or AS54_RS25035

197. Lysophospholipase L2 (2-acylglycerophosphoglycerol, n-C16:0) (LPLIPAL2G160), EC 3.1.1.5
   2-Acyl-sn-glycero-3-phosphoglycerol (n-C16:0) + Water -> Glycerophosphoglycerol + proton + Hexadecanoate (n-C16:0)  (cytosol)
   Genes: AS54_RS25035 or AS54_RS10280

198. Lysophospholipase L2 (2-acylglycerophosphoglycerol, n-C16:1) (LPLIPAL2G161), EC 3.1.1.5
   2-Acyl-sn-glycero-3-phosphoglycerol (n-C16:1) + Water -> Glycerophosphoglycerol + proton + Hexadecenoate (n-C16:1)  (cytosol)
   Genes: AS54_RS25035 or AS54_RS10280

199. Lysophospholipase L2 (2-acylglycerophosphoglycerol, n-C18:0) (LPLIPAL2G180), EC 3.1.1.5
   2-Acyl-sn-glycero-3-phosphoglycerol (n-C18:0) + Water -> Glycerophosphoglycerol + proton + octadecanoate (n-C18:0)  (cytosol)
   Genes: AS54_RS10280 or AS54_RS25035

200. Lysophospholipase L2 (2-acylglycerophosphoglycerol, n-C18:1) (LPLIPAL2G181), EC 3.1.1.5
   2-Acyl-sn-glycero-3-phosphoglycerol (n-C18:1) + Water -> Glycerophosphoglycerol + proton + octadecenoate (n-C18:1)  (cytosol)
   Genes: AS54_RS25035 or AS54_RS10280

201. CTP:N-methylethanolamine-phosphate cytidylyltransferase (MEAPCT)
   N-methylethanolaminium phosphate(1-) + CTP + proton <-> CDP-N-methylethanolamine + Diphosphate  (cytosol)
   Genes: AS54_RS01705 or WP_000288292.1